AGORA2 Enterococcus faecium E1636: Exchange/demand reaction
Organism: Enterococcus faecium E1636
169 reactions and 133 genes.

- ATP + H2O -> ADP + H+ + phosphate in the cytosol. Demand for ATP, Cytosolic, no gene assigned.
- -> DNA replication in the cytosol. DNA replication, encoded by EFME1636_RS05180 and EFME1636_RS08190 and (EFME1636_RS09170 or EFME1636_RS04315) and unknown gene and EFME1636_RS12400 and EFME1636_RS12870 and EFME1636_RS16360 and EFME1636_RS16355 and EFME1636_RS08360 and (EFME1636_RS08430 or WP_002296973.1) and EFME1636_RS08185 and (EFME1636_RS05185 or EFME1636_RS06940) and (EFME1636_RS08235 or topA) and (EFME1636_RS11945 or EFME1636_RS14165) and EFME1636_RS06740 and (EFME1636_RS16335 or WP_002299769.1) and EFME1636_RS08675 and (gyrB or EFME1636_RS16340) and EFME1636_RS08425 and (EFME1636_RS16590 or WP_002391134.1 or EFME1636_RS16325 or EFME1636_RS17400 or WP_002299768.1 or EFME1636_RS16660 or WP_002295626.1 or WP_002300011.1) and (dnaG or EFME1636_RS08470) and EFME1636_RS12375 and unknown gene.
- -> Protein biosynthesis in the cytosol. Protein biosynthesis, encoded by EFME1636_RS16365 and (WP_002317470.1 or EFME1636_RS08560) and EFME1636_RS10840 and EFME1636_RS07905 and EFME1636_RS10855 and (EFME1636_RS09615 or EFME1636_RS10785) and EFME1636_RS10830 and EFME1636_RS10825 and EFME1636_RS09355 and EFME1636_RS14885 and EFME1636_RS17625 and EFME1636_RS10790 and EFME1636_RS16310 and EFME1636_RS07385 and EFME1636_RS07895 and unknown gene and EFME1636_RS14190 and EFME1636_RS04640 and EFME1636_RS04635 and EFME1636_RS10795 and EFME1636_RS10775 and EFME1636_RS08835 and EFME1636_RS10780 and EFME1636_RS14835 and EFME1636_RS04530 and EFME1636_RS08845 and EFME1636_RS17620 and EFME1636_RS12295 and EFME1636_RS05165 and EFME1636_RS10875 and EFME1636_RS04630 and EFME1636_RS04110 and EFME1636_RS14200 and EFME1636_RS09350 and EFME1636_RS10805 and EFME1636_RS14880 and EFME1636_RS15890 and EFME1636_RS09135 and EFME1636_RS13455 and EFME1636_RS16015 and EFME1636_RS12865 and EFME1636_RS05175 and EFME1636_RS16320 and EFME1636_RS10870 and EFME1636_RS10670 and EFME1636_RS16330 and EFME1636_RS05170 and EFME1636_RS15090 and EFME1636_RS10850 and EFME1636_RS10720 and EFME1636_RS11740 and EFME1636_RS08535 and EFME1636_RS05455 and EFME1636_RS10755 and EFME1636_RS10735 and EFME1636_RS14195 and EFME1636_RS10770 and EFME1636_RS10760 and EFME1636_RS11765 and EFME1636_RS10810 and EFME1636_RS07250 and EFME1636_RS0103340 and EFME1636_RS10820 and EFME1636_RS10800 and EFME1636_RS10730 and (EFME1636_RS08665 or WP_002298189.1) and EFME1636_RS10845 and EFME1636_RS07720 and EFME1636_RS09195 and EFME1636_RS06935 and EFME1636_RS05435 and EFME1636_RS10835 and EFME1636_RS10765 and EFME1636_RS10815 and EFME1636_RS05440 and (EFME1636_RS14240 or EFME1636_RS05580) and EFME1636_RS04355.
- -> RNA transcription in the cytosol. RNA transcription, encoded by EFME1636_RS04305 and (EFME1636_RS17535 or EFME1636_RS11530 or EFME1636_RS12340) and unknown gene and EFME1636_RS11760 and EFME1636_RS16450 and (EFME1636_RS08465 or rpoD) and EFME1636_RS16455 and EFME1636_RS08330 and EFME1636_RS10725 and (rnpA or EFME1636_RS16370) and (EFME1636_RS06735 or E6A31_RS12735 or rnc) and EFME1636_RS17540 and unknown gene.
Boundary reactions, cytosol, leaves the system: 2-(Hydroxymethyl)phenol; 4-Hydroxy-benzyl alcohol; 5-deoxyribose; Hydroquinone; Sodium; teichuronic acid (GlcA + GalNac, 45 repeating unit).
Boundary reactions, cytosol, both ways: 4,5-dihydroxy-2,3-pentanedione; Produced biomass; Peptidoglycan polymer (n-1 subunits).
Boundary reactions, extracellular space, both ways: 1,2-Diacyl-sn-glycerol (dioctadecanoyl, n-C18:0); 1,5-Diaminopentane; 2-Oxobutanoate; L-dopa; 4-Aminobutanoate; 4-Amino-5-hydroxymethyl-2-methylpyrimidine; 7-Aminoclonazepam; chenodeoxycholate; Acetate; Acetaldehyde; N-acetyl-D-glucosamine; (R)-Acetoin; Adenosine; D-alanine; L-alanine; L-alanyl-L-aspartate; L-alanyl-L-glutamine; L-alanyl-L-glutamate; L-alanylglycine; L-alanyl-L-histidine; L-alanyl-L-leucine; L-alanyl-L-threonine; 7-Amino Nitrozepam; L-arabinose; Arabinotriose; Arbutin; L-arginine; Arsenobetaine; (R)-3-hydroxybutyrate; Biotin; calcium(2+); Cadmium; cellobiose; L-cysteinylglycine; Chloramphenicol; Choline; Cholate; Choline sulfate; Chloride; Carbon dioxide; Co2+; L-Carnitine; crotonobetaine; Cu2+; Clonazepam; deoxycholic acid; Dextrin; Gemcitabine; 2,2-Difluorodeoxyuridine; glycochenodeoxycholate; 1,4-Dihydroxy-2-naphthoate; Dopamine; 2-deoxy-D-ribose; Ethanol; Fe2+; Fe3+; Ferrichrome; Folate; Formate; D-Fructose; Fumarate; D-Galactose; galactitol; D-Glucosamine; gamma-butyrobetaine; glycocholate; D-glucose; L-glutamine; L-glutamate; Glycine; Glycyl-L-asparagine; Glycyl-L-aspartate; glycine betaine; Glycerol; Glycerol 3-phosphate; Gly-Cys; Glycyl-L-glutamine; Glycyl-L-glutamate; Glycylleucine; Glycyl-L-methionine; Glycylphenylalanine; Glycylproline; Glycyl-L-tyrosine; proton; Water; Hg2+; L-histidine; Hypoxanthine; L-isoleucine; potassium; Kestose (2 fru, 1 glc inulin-type fructo-oligosaccharide); Kestopentaose (4 fru, 1 glc inulin-type fructo-oligosaccharide); Kestotetraose (3 fru, 1 glc inulin-type fructo-oligosaccharide); D-lactate; L-lactate; Lactulose; Lactose; L-leucine; L-lysine; Maltose; Maltohexaose; maltotriose; D-Mannose; mannotriose (beta-1,4); D-Methionine; L-methionine; L-methionyl-L-alanine; L-methionine-R-sulfoxide; L-Methionine Sulfoxide; magnesium; Mn2+; D-Mannitol; Menaquinone 7; Menaquinone 8; Sodium; Nicotinate; Nitrosochloramphenicol; Ammonium; Nitrite; Nitrazepam, Benzalin, Neozepam; O2; Ornithine; Lead; Protoheme; hydrogenphosphate; (R)-Pantothenate; L-proline; Putrescine; Ubiquinone-8; D-ribose; Riboflavin; Salicin; D-glucitol; D-serine; L-serine; Siroheme; sulfate; Spermidine; Stachyose; Succinate; Sucrose; Taurine; taurocholate; taurochenodeoxycholate; Taurodeoxycholic acid; Thiamin; L-threonine; Trehalose; L-tryptophan; Tyramine.
Boundary reactions, extracellular space, both ways: L-tyrosine; uracil; L-valine; Xanthine; aldehydo-D-xylose; Zinc.

Genes: EFME1636_RS05180, EFME1636_RS08190, EFME1636_RS09170, EFME1636_RS04315, EFME1636_RS12400, EFME1636_RS12870, EFME1636_RS16360, EFME1636_RS16355, EFME1636_RS08360, EFME1636_RS08430, WP_002296973.1, EFME1636_RS08185, EFME1636_RS05185, EFME1636_RS06940, EFME1636_RS08235, topA, EFME1636_RS11945, EFME1636_RS14165, EFME1636_RS06740, EFME1636_RS16335, WP_002299769.1, EFME1636_RS08675, gyrB, EFME1636_RS16340, EFME1636_RS08425, EFME1636_RS16590, WP_002391134.1, EFME1636_RS16325, EFME1636_RS17400, WP_002299768.1, EFME1636_RS16660, WP_002295626.1, WP_002300011.1, dnaG, EFME1636_RS08470, EFME1636_RS12375, EFME1636_RS16365, WP_002317470.1, EFME1636_RS08560, EFME1636_RS10840, EFME1636_RS07905, EFME1636_RS10855, EFME1636_RS09615, EFME1636_RS10785, EFME1636_RS10830, EFME1636_RS10825, EFME1636_RS09355, EFME1636_RS14885, EFME1636_RS17625, EFME1636_RS10790, EFME1636_RS16310, EFME1636_RS07385, EFME1636_RS07895, EFME1636_RS14190, EFME1636_RS04640, EFME1636_RS04635, EFME1636_RS10795, EFME1636_RS10775, EFME1636_RS08835, EFME1636_RS10780, EFME1636_RS14835, EFME1636_RS04530, EFME1636_RS08845, EFME1636_RS17620, EFME1636_RS12295, EFME1636_RS05165, EFME1636_RS10875, EFME1636_RS04630, EFME1636_RS04110, EFME1636_RS14200, EFME1636_RS09350, EFME1636_RS10805, EFME1636_RS14880, EFME1636_RS15890, EFME1636_RS09135, EFME1636_RS13455, EFME1636_RS16015, EFME1636_RS12865, EFME1636_RS05175, EFME1636_RS16320, EFME1636_RS10870, EFME1636_RS10670, EFME1636_RS16330, EFME1636_RS05170, EFME1636_RS15090, EFME1636_RS10850, EFME1636_RS10720, EFME1636_RS11740, EFME1636_RS08535, EFME1636_RS05455, EFME1636_RS10755, EFME1636_RS10735, EFME1636_RS14195, EFME1636_RS10770, EFME1636_RS10760, EFME1636_RS11765, EFME1636_RS10810, EFME1636_RS07250, EFME1636_RS0103340, EFME1636_RS10820, EFME1636_RS10800, EFME1636_RS10730, EFME1636_RS08665, WP_002298189.1, EFME1636_RS10845, EFME1636_RS07720, EFME1636_RS09195, EFME1636_RS06935, EFME1636_RS05435, EFME1636_RS10835, EFME1636_RS10765, EFME1636_RS10815, EFME1636_RS05440, EFME1636_RS14240, EFME1636_RS05580, EFME1636_RS04355, EFME1636_RS04305, EFME1636_RS17535, EFME1636_RS11530, EFME1636_RS12340, EFME1636_RS11760, EFME1636_RS16450, EFME1636_RS08465, rpoD, EFME1636_RS16455, EFME1636_RS08330, EFME1636_RS10725, rnpA, EFME1636_RS16370, EFME1636_RS06735, E6A31_RS12735, rnc, EFME1636_RS17540